Pathway: Metabolic pathways - Bacillus inaquosorum (part 5 of 8)
KEGG pathway biq01100
Organism: Bacillus inaquosorum (Prokaryotes > Bacteria > Bacilli > Bacillus)
The steps and any description are KEGG's general ones. This genome's genes are matched to them by orthology.

GABA (gamma-Aminobutyrate) shunt (module M00027, partly present):
3. Succinate semialdehyde <=> Succinate. Succinate semialdehyde + NAD+ + H2O <=> Succinate + NADH + H+ (R00713, EC 1.2.1.16). Catalysed by succinate-semialdehyde dehydrogenase / glutarate-semialdehyde dehydrogenase: gabD (AN935_02025). Alternatively: Succinate semialdehyde + NADP+ + H2O <=> Succinate + NADPH + H+ (R00714, EC 1.2.1.16, 1.2.1.79). Catalysed by succinate-semialdehyde dehydrogenase / glutarate-semialdehyde dehydrogenase: gabD.

Coenzyme M biosynthesis (module M00358, partly present):
1. Phosphoenolpyruvate <=> (2R)-O-Phospho-3-sulfolactate. (2R)-O-Phospho-3-sulfolactate <=> Sulfite + Phosphoenolpyruvate (R07476, EC 4.4.1.19). Catalysed by phosphosulfolactate synthase: AN935_05675.
2. (2R)-O-Phospho-3-sulfolactate <=> (2R)-3-Sulfolactate. (2R)-O-Phospho-3-sulfolactate + H2O <=> (2R)-3-Sulfolactate + Orthophosphate (R05789, EC 3.1.3.71). Catalysed by 2-phosphosulfolactate phosphatase: AN935_05670.
3. (2R)-3-Sulfolactate <=> 3-Sulfopyruvate. (2R)-3-Sulfolactate + NAD+ <=> 3-Sulfopyruvate + NADH + H+ (R07136, EC 1.1.1.37). Catalysed by malate dehydrogenase: AN935_14570.
4. 3-Sulfopyruvate <=> Sulfoacetaldehyde. Reaction R05774. No gene is listed for this step.
5. Sulfoacetaldehyde <=> Coenzyme M. Reaction R09153. No gene is listed for this step.

C1-unit interconversion, prokaryotes (module M00140, partly present):
1. Tetrahydrofolate <=> 5,10-Methylenetetrahydrofolate. 5,10-Methylenetetrahydrofolate + Glycine + H2O <=> Tetrahydrofolate + L-Serine (R00945, EC 2.1.2.1). Catalysed by glycine hydroxymethyltransferase: AN935_18675.
2. 5,10-Methylenetetrahydrofolate <=> 5,10-Methenyltetrahydrofolate. 5,10-Methylenetetrahydrofolate + NADP+ <=> 5,10-Methenyltetrahydrofolate + NADPH (R01220, EC 1.5.1.5). Catalysed by methylenetetrahydrofolate dehydrogenase (NADP+) / methenyltetrahydrofolate cyclohydrolase: AN935_12020.
3. 5,10-Methenyltetrahydrofolate <=> 10-Formyltetrahydrofolate. 5,10-Methenyltetrahydrofolate + H2O <=> 10-Formyltetrahydrofolate + H+ (R01655, EC 3.5.4.9). Catalysed by methylenetetrahydrofolate dehydrogenase (NADP+) / methenyltetrahydrofolate cyclohydrolase: AN935_12020.
4. 10-Formyltetrahydrofolate <=> Tetrahydrofolate. Reaction R00943. No gene is listed for this step.

Isoleucine biosynthesis, pyruvate => 2-oxobutanoate (module M00535, partly present):
1. Pyruvate <=> (R)-2-Methylmalate. Reaction R07399. No gene is listed for this step.
2. (R)-2-Methylmalate <=> 2-Methylmaleate. (R)-2-Methylmalate <=> 2-Methylmaleate + H2O (R03896, EC 4.2.1.35). Catalysed by 3-isopropylmalate/(R)-2-methylmalate dehydratase large subunit: AN935_14115; 3-isopropylmalate/(R)-2-methylmalate dehydratase small subunit: AN935_14110.
3. 2-Methylmaleate <=> D-erythro-3-Methylmalate. 2-Methylmaleate + H2O <=> D-erythro-3-Methylmalate (R03898, EC 4.2.1.35). Catalysed by 3-isopropylmalate/(R)-2-methylmalate dehydratase large subunit: AN935_14115; 3-isopropylmalate/(R)-2-methylmalate dehydratase small subunit: AN935_14110.
4. D-erythro-3-Methylmalate <=> 2-Oxobutanoate. 2-Oxobutanoate + CO2 + NADH + H+ <=> D-erythro-3-Methylmalate + NAD+ (R00994, EC 1.1.1.85). Catalysed by 3-isopropylmalate dehydrogenase: AN935_14120.

Acylglycerol degradation (module M00098, partly present):
1. Triacylglycerol <=> 1,2-Diacyl-sn-glycerol. Triacylglycerol + H2O <=> 1,2-Diacyl-sn-glycerol + Fatty acid (R02250, EC 3.1.1.3). Catalysed by triacylglycerol lipase: AN935_01390, AN935_04335.
2. 1,2-Diacyl-sn-glycerol <=> 1-Acylglycerol. 1,2-Diacyl-sn-glycerol + H2O <=> 1-Acylglycerol + Fatty acid (R02687, EC 3.1.1.3). Catalysed by triacylglycerol lipase: AN935_01390, AN935_04335.
3. 1-Acylglycerol <=> Glycerol. Reaction R01351. No gene is listed for this step.

Glycogen degradation, glycogen => glucose-6P (module M00855, partly present):
1. Starch <=> D-Glucose 1-phosphate. Starch + Orthophosphate <=> Amylose + D-Glucose 1-phosphate (R02111, EC 2.4.1.1). Catalysed by glycogen phosphorylase: AN935_15455; pullulanase: AN935_14990.
2. D-Glucose 1-phosphate <=> D-Glucose 6-phosphate (R08639, EC 5.4.2.2). Catalysed by phosphoglucomutase: AN935_04870.

Further reactions:
Propenoyl-CoA <=> Propanoyl-CoA. Propanoyl-CoA + NADP+ <=> Propenoyl-CoA + NADPH + H+ (R00919, EC 1.3.1.-). Catalysed by acrylyl-CoA reductase (NADPH): AN935_05380.
Propanoyl-CoA <=> (S)-Methylmalonyl-CoA. ATP + Propanoyl-CoA + HCO3- <=> ADP + Orthophosphate + (S)-Methylmalonyl-CoA (R01859, EC 6.4.1.3). Catalysed by propionyl-CoA carboxylase beta subunit: AN935_11805.
(S)-Methylmalonyl-CoA <=> (R)-Methylmalonyl-CoA. (R)-Methylmalonyl-CoA <=> (S)-Methylmalonyl-CoA (R02765, EC 5.1.99.1). Catalysed by methylmalonyl-CoA/ethylmalonyl-CoA epimerase: AN935_11810.
Catechol <=> 2-Hydroxymuconate semialdehyde. Catechol + Oxygen <=> 2-Hydroxymuconate semialdehyde (R00816, EC 1.13.11.2). Catalysed by catechol 2,3-dioxygenase: AN935_04275.
2-Hydroxymuconate <=> gamma-Oxalocrotonate (R03966, EC 5.3.2.6). Catalysed by 4-oxalocrotonate tautomerase: AN935_19005.
4-Methylcatechol <=> 2-Hydroxy-5-methyl-cis,cis-muconic semialdehyde. 4-Methylcatechol + Oxygen <=> 2-Hydroxy-5-methyl-cis,cis-muconic semialdehyde (R05295, EC 1.13.11.2). Catalysed by catechol 2,3-dioxygenase: AN935_04275.
2-Hydroxy-5-methyl-cis,cis-muconate <=> 2-Oxo-5-methyl-cis-muconate (R05389, EC 5.3.2.6). Catalysed by 4-oxalocrotonate tautomerase: AN935_19005.
3-Oxo-OPC8-CoA <=> OPC6-CoA. OPC6-CoA + Acetyl-CoA <=> CoA + 3-Oxo-OPC8-CoA (R07891, EC 2.3.1.16). Catalysed by acetyl-CoA acyltransferase: AN935_16495.
3-Oxo-OPC6-CoA <=> OPC4-CoA. OPC4-CoA + Acetyl-CoA <=> CoA + 3-Oxo-OPC6-CoA (R07895, EC 2.3.1.16). Catalysed by acetyl-CoA acyltransferase: AN935_16495.
3-Oxo-OPC4-CoA <=> (+)-7-Isojasmonic acid CoA. (+)-7-Isojasmonic acid CoA + Acetyl-CoA <=> CoA + 3-Oxo-OPC4-CoA (R07899, EC 2.3.1.16). Catalysed by acetyl-CoA acyltransferase: AN935_16495.
Pyruvate <=> Oxaloacetate. ATP + Pyruvate + HCO3- <=> ADP + Orthophosphate + Oxaloacetate (R00344, EC 6.4.1.1). Catalysed by pyruvate carboxylase: AN935_07760.
(2S)-Ethylmalonyl-CoA <=> (2R)-Ethylmalonyl-CoA (R09979, EC 5.1.99.1). Catalysed by methylmalonyl-CoA/ethylmalonyl-CoA epimerase: AN935_11810.
2-Oxoglutarate <=> L-Glutamate. L-Glutamate + NADP+ + H2O <=> 2-Oxoglutarate + Ammonia + NADPH + H+ (R00248, EC 1.4.1.13). Catalysed by glutamate synthase (NADPH) large chain: AN935_09625; glutamate synthase (NADPH) small chain: AN935_09620.
D-Erythrose 4-phosphate + Glycerone phosphate <=> Sedoheptulose 1,7-bisphosphate. Sedoheptulose 1,7-bisphosphate <=> Glycerone phosphate + D-Erythrose 4-phosphate (R01829, EC 4.1.2.13). Catalysed by fructose-bisphosphate aldolase, class II: AN935_18790.
Geranylgeranyl diphosphate <=> Prephytoene diphosphate. 2 Geranylgeranyl diphosphate <=> Diphosphate + Prephytoene diphosphate (R02065, EC 2.5.1.32). Catalysed by 15-cis-phytoene synthase: AN935_05605.
Prephytoene diphosphate <=> 15-cis-Phytoene. Prephytoene diphosphate <=> Diphosphate + 15-cis-Phytoene (R04218, EC 2.5.1.32). Catalysed by 15-cis-phytoene synthase: AN935_05605.
trans-Anhydromevalonate 5-phosphate <=> Isopentenyl phosphate. trans-Anhydromevalonate 5-phosphate <=> Isopentenyl phosphate + CO2 (R12895, EC 4.1.1.126). Catalysed by flavin prenyltransferase: AN935_01875.
CTP + D-Ribitol 5-phosphate <=> CDP-ribitol. CTP + D-Ribitol 5-phosphate <=> Diphosphate + CDP-ribitol (R02921, EC 2.7.7.40). Catalysed by D-ribitol-5-phosphate cytidylyltransferase: AN935_18025.
5-Aminopentanoate <=> 5-Oxopentanoate. 5-Aminopentanoate + 2-Oxoglutarate <=> 5-Oxopentanoate + L-Glutamate (R02274, EC 2.6.1.48). Catalysed by 4-aminobutyrate aminotransferase / (S)-3-amino-2-methylpropionate transaminase / 5-aminovalerate transaminase: AN935_02020.
5-Oxopentanoate <=> Glutarate. 5-Oxopentanoate + NAD+ + H2O <=> Glutarate + NADH + H+ (R02401, EC 1.2.1.20). Catalysed by succinate-semialdehyde dehydrogenase / glutarate-semialdehyde dehydrogenase: gabD.
L-Lysine <=> D-Lysine (R00460, EC 5.1.1.10). Catalysed by amino-acid racemase: AN935_17320.
Hydroxypyruvate <=> D-Glycerate. D-Glycerate + NAD+ <=> Hydroxypyruvate + NADH + H+ (R01388, EC 1.1.1.81). Catalysed by glyoxylate/hydroxypyruvate/2-ketogluconate reductase: AN935_17445.
D-Glycerate <=> 2-Phospho-D-glycerate. D-Glycerate + ATP <=> 2-Phospho-D-glycerate + ADP (R08572, EC 2.7.1.165). Catalysed by glycerate 2-kinase: AN935_20375.
Glycolate + Oxygen <=> Glyoxylate + Hydrogen peroxide (R00475, EC 1.1.3.15). Catalysed by glycolate dehydrogenase FAD-linked subunit: AN935_14335; glycolate dehydrogenase iron-sulfur subunit: AN935_14340.
Hydroxypyruvate <=> D-Glycerate. D-Glycerate + NADP+ <=> Hydroxypyruvate + NADPH + H+ (R01392, EC 1.1.1.79, 1.1.1.81). Catalysed by glyoxylate/hydroxypyruvate/2-ketogluconate reductase: AN935_17445.
Uridine <=> alpha-D-Ribose 1-phosphate. Uridine + Orthophosphate <=> Uracil + alpha-D-Ribose 1-phosphate (R01876, EC 2.4.2.2). Catalysed by pyrimidine-nucleoside phosphorylase: deoA (AN935_20050).
4-Hydroxy-3-polyprenylbenzoate <=> 2-Polyprenylphenol. 2-Polyprenylphenol + CO2 <=> 4-Hydroxy-3-polyprenylbenzoate (R04985, EC 4.1.1.98). Catalysed by flavin prenyltransferase: AN935_01875.
2-Methoxy-6-all-trans-polyprenyl-1,4-benzoquinol <=> 5-Methoxy-2-methyl-3-(all-trans-polyprenyl)benzene-1,4-diol. S-Adenosyl-L-methionine + 2-Methoxy-6-all-trans-polyprenyl-1,4-benzoquinol <=> S-Adenosyl-L-homocysteine + 5-Methoxy-2-methyl-3-(all-trans-polyprenyl)benzene-1,4-diol (R09737, EC 2.1.1.201). Catalysed by demethylmenaquinone methyltransferase / 2-methoxy-6-polyprenyl-1,4-benzoquinol methylase: AN935_11080.
UDP-glucose <=> UDP-glucuronate. UDP-glucose + H2O + 2 NAD+ <=> UDP-glucuronate + 2 NADH + 2 H+ (R00286, EC 1.1.1.22). Catalysed by UDPglucose 6-dehydrogenase: AN935_17895, AN935_18255.
Xylitol <=> D-Xylulose. Xylitol + NAD+ <=> D-Xylulose + NADH + H+ (R01896, EC 1.1.1.14). Catalysed by L-iditol 2-dehydrogenase: AN935_03160.
D-Xylulose <=> D-Xylulose 5-phosphate. ATP + D-Xylulose <=> ADP + D-Xylulose 5-phosphate (R01639, EC 2.7.1.17). Catalysed by xylulokinase: AN935_09140.
Cob(II)yrinate a,c diamide <=> Adenosyl cobyrinate a,c diamide. 2 ATP + 2 Cob(II)yrinate a,c diamide + [Reduced NADPH---hemoprotein reductase] <=> 2 Triphosphate + 2 Adenosyl cobyrinate a,c diamide + [Oxidized NADPH---hemoprotein reductase] (R12184, EC 2.5.1.17). Catalysed by cob(I)alamin adenosyltransferase: AN935_16665.
(3S)-3-Hydroxyadipyl-CoA <=> 3-Oxoadipyl-CoA. (3S)-3-Hydroxyadipyl-CoA + NAD+ <=> 3-Oxoadipyl-CoA + NADH + H+ (R06941, EC 1.1.1.157). Catalysed by 3-hydroxybutyryl-CoA dehydrogenase: AN935_03435, AN935_11930.
3-Oxoadipyl-CoA <=> Succinyl-CoA. Succinyl-CoA + Acetyl-CoA <=> CoA + 3-Oxoadipyl-CoA (R00829, EC 2.3.1.16). Catalysed by acetyl-CoA acyltransferase: AN935_16495.
D-Fructose 6-phosphate <=> D-Mannose 6-phosphate. D-Mannose 6-phosphate <=> D-Fructose 6-phosphate (R00772, EC 5.3.1.8). Catalysed by mannose-6-phosphate isomerase: AN935_03045, AN935_06220, AN935_18050.
Oxaloacetate <=> L-Aspartate. L-Aspartate + 2-Oxoglutarate <=> Oxaloacetate + L-Glutamate (R00355, EC 2.6.1.1). Catalysed by aspartate aminotransferase: AN935_10890; aspartate aminotransferase: AN935_05010.
N-Acetyl-L-citrulline <=> L-Citrulline. N-Acetyl-L-citrulline + H2O <=> Acetate + L-Citrulline (R09107, EC 3.5.1.16). Catalysed by acetylornithine deacetylase: AN935_10465.
Anthraniloyl-CoA <=> 2-Methylquinolin-4-ol. Anthraniloyl-CoA + 2 Malonyl-CoA <=> 2-Methylquinolin-4-ol + 3 CO2 + 3 CoA (R12049, EC 2.3.1.-). Catalysed by acyl carrier protein: AN935_08310.
Indoleglycerol phosphate <=> Indole. Indoleglycerol phosphate <=> Indole + D-Glyceraldehyde 3-phosphate (R02340, EC 4.2.1.20). Catalysed by tryptophan synthase alpha chain: AN935_11020; tryptophan synthase beta chain: AN935_11025.
Acetate <=> Acetyl-CoA. ATP + Acetate + CoA <=> AMP + Diphosphate + Acetyl-CoA (R00235, EC 6.2.1.1). Catalysed by acetyl-CoA synthetase: AN935_14805, AN935_14870.
5,10-Methylenetetrahydrofolate <=> 5-Methyltetrahydrofolate. 5-Methyltetrahydrofolate + NAD+ <=> 5,10-Methylenetetrahydrofolate + NADH + H+ (R07168, EC 1.5.1.54). Catalysed by methionine synthase / methylenetetrahydrofolate reductase (NADH): AN935_05705.
2-Oxo-3-hydroxy-4-phosphobutanoate <=> O-Phospho-4-hydroxy-L-threonine. O-Phospho-4-hydroxy-L-threonine + 2-Oxoglutarate <=> 2-Oxo-3-hydroxy-4-phosphobutanoate + L-Glutamate (R05085, EC 2.6.1.52). Catalysed by phosphoserine aminotransferase: AN935_05230.
L-4-Hydroxyphenylglycine + L-Arginine + L-Serine <=> Nocardicin G. 5 ATP + 3 L-4-Hydroxyphenylglycine + L-Arginine + L-Serine + H2O <=> 5 AMP + 5 Diphosphate + Nocardicin G + L-4-Hydroxyphenylglycyl-L-arginine (R10880). Catalysed by MbtH protein: AN935_16030.
Thiamin monophosphate <=> Thiamine. Thiamin monophosphate + H2O <=> Thiamine + Orthophosphate (R02135, EC 3.1.3.1, 3.1.3.100). Catalysed by alkaline phosphatase: AN935_02980, AN935_03485, AN935_04920; ribosome biogenesis GTPase / thiamine phosphate phosphatase: AN935_08240.
Thiamine <=> Thiamin diphosphate. ATP + Thiamine <=> AMP + Thiamin diphosphate (R00619, EC 2.7.6.2). Catalysed by thiamine pyrophosphokinase: AN935_08250.
2-trans,6-trans-Farnesal <=> Farnesoic acid. 2-trans,6-trans-Farnesal + NAD+ + H2O <=> Farnesoic acid + NADH + H+ (R08146, EC 1.2.1.3). Catalysed by aldehyde dehydrogenase (NAD+): AN935_10235, AN935_19215, AN935_19665, AN935_20295.
L-Threonine <=> 2-Oxobutanoate. L-Threonine <=> 2-Oxobutanoate + Ammonia (R00996, EC 4.3.1.19). Catalysed by threonine dehydratase: AN935_10580.
Pimelate <=> Pimeloyl-CoA. ATP + Pimelate + CoA <=> AMP + Diphosphate + Pimeloyl-CoA (R03209, EC 6.2.1.14). Catalysed by 6-carboxyhexanoate--CoA ligase: AN935_15135.
7,8-Dihydroneopterin 3'-triphosphate <=> 6-Pyruvoyltetrahydropterin. 7,8-Dihydroneopterin 3'-triphosphate <=> 6-Pyruvoyltetrahydropterin + Triphosphate (R04286, EC 4.2.3.12). Catalysed by 6-pyruvoyltetrahydropterin/6-carboxytetrahydropterin synthase: AN935_07155.
Ammonia <=> L-Glutamine. ATP + L-Glutamate + Ammonia <=> ADP + Orthophosphate + L-Glutamine (R00253, EC 6.3.1.2). Catalysed by glutamine synthetase: AN935_09035.
L-Arginine <=> L-Ornithine + Urea. L-Arginine + H2O <=> L-Ornithine + Urea (R00551, EC 3.5.3.1). Catalysed by arginase: AN935_20495.
L-Tyrosine <=> 3-(4-Hydroxyphenyl)pyruvate. L-Tyrosine + H2O + Oxygen <=> 3-(4-Hydroxyphenyl)pyruvate + Ammonia + Hydrogen peroxide (R00729, EC 1.4.3.2). Catalysed by L-amino-acid oxidase: AN935_09885.
Propanoyl-CoA <=> Propenoyl-CoA. Electron-transferring flavoprotein + Propanoyl-CoA <=> Reduced electron-transferring flavoprotein + Propenoyl-CoA (R04432, EC 1.3.8.1). Catalysed by butyryl-CoA dehydrogenase: AN935_18815.
3-Oxopropanoate <=> Acetyl-CoA. 3-Oxopropanoate + CoA + NAD+ <=> Acetyl-CoA + CO2 + NADH + H+ (R00705, EC 1.2.1.18, 1.2.1.27). Catalysed by malonate-semialdehyde dehydrogenase (acetylating) / methylmalonate-semialdehyde dehydrogenase: AN935_20225.
3-Oxopropanoate <=> Acetyl-CoA. 3-Oxopropanoate + CoA + NADP+ <=> Acetyl-CoA + CO2 + NADPH + H+ (R00706, EC 1.2.1.18). Catalysed by malonate-semialdehyde dehydrogenase (acetylating) / methylmalonate-semialdehyde dehydrogenase: AN935_20225.
O-Phospho-L-homoserine <=> L-Threonine. O-Phospho-L-homoserine + H2O <=> L-Threonine + Orthophosphate (R01466, EC 4.2.3.1). Catalysed by threonine synthase: AN935_16180.
Reduced FMN <=> FMN. Reduced FMN + NAD+ <=> FMN + NADH + H+ (R05705, EC 1.5.1.39). Catalysed by FMN reductase [NAD(P)H]: AN935_02000.
L-Ribulose 5-phosphate <=> D-Xylulose 5-phosphate (R05850, EC 5.1.3.4). Catalysed by L-ribulose-5-phosphate 4-epimerase: araD (AN935_14400).
Acetoacetate <=> (R)-3-Hydroxybutanoate. (R)-3-Hydroxybutanoate + NAD+ <=> Acetoacetate + NADH + H+ (R01361, EC 1.1.1.30). Catalysed by 3-hydroxybutyrate dehydrogenase: AN935_19730.
L-Serine <=> Pyruvate. L-Serine <=> Pyruvate + Ammonia (R00220, EC 4.3.1.17, 4.3.1.19). Catalysed by L-serine dehydratase: AN935_08275, AN935_08280; threonine dehydratase: AN935_10580.
3-Aminopropanal <=> beta-Alanine. 3-Aminopropanal + NAD+ + H2O <=> beta-Alanine + NADH + H+ (R00904, EC 1.2.1.3). Catalysed by aldehyde dehydrogenase (NAD+): AN935_10235, AN935_19215, AN935_19665, AN935_20295.
8-Amino-7-(carboxyamino)nonanoate <=> Dethiobiotin. 8-Amino-7-(carboxyamino)nonanoate + ATP <=> Dethiobiotin + ADP + Orthophosphate (R12934, EC 6.3.3.3). Catalysed by dethiobiotin synthetase: AN935_15120.
D-Glucose 1-phosphate <=> CDP-glucose. CTP + D-Glucose 1-phosphate <=> Diphosphate + CDP-glucose (R00956, EC 2.7.7.33). Catalysed by glucose-1-phosphate cytidylyltransferase: AN935_03825.
Decaprenol phosphate + UDP-N-acetyl-D-glucosamine <=> GlcNAc-pyrophosphoryldecaprenol. UDP-N-acetyl-D-glucosamine + Decaprenol phosphate <=> UMP + GlcNAc-pyrophosphoryldecaprenol (R12075, EC 2.7.8.35). Catalysed by UDP-GlcNAc:undecaprenyl-phosphate/decaprenyl-phosphate GlcNAc-1-phosphate transferase: AN935_17870.
S-Adenosyl-L-methionine <=> S-Adenosyl-L-homocysteine. S-Adenosyl-L-methionine + DNA cytosine <=> S-Adenosyl-L-homocysteine + 5-Methylcytosine in DNA (R04858, EC 2.1.1.37). Catalysed by DNA (cytosine-5)-methyltransferase 1: AN935_13930, AN935_19995.
1D-myo-Inositol 3-phosphate <=> myo-Inositol. 1D-myo-Inositol 3-phosphate + H2O <=> myo-Inositol + Orthophosphate (R01187, EC 3.1.3.25). Catalysed by myo-inositol-1(or 4)-monophosphatase: AN935_00815, AN935_07655.
N4-Acetylaminobutanal <=> 4-Acetamidobutanoate. N4-Acetylaminobutanal + NAD+ + H2O <=> 4-Acetamidobutanoate + NADH + H+ (R05050, EC 1.2.1.3). Catalysed by aldehyde dehydrogenase (NAD+): AN935_10235, AN935_19215, AN935_19665, AN935_20295.
1-Acyl-sn-glycerol 3-phosphate <=> Phosphatidate. Phosphatidate + CoA <=> 1-Acyl-sn-glycerol 3-phosphate + Acyl-CoA (R02241, EC 2.3.1.51). Catalysed by 1-acyl-sn-glycerol-3-phosphate acyltransferase: AN935_04985.
[Lipoyl-carrier protein E2]-N6-octanoyl-L-lysine <=> Enzyme N6-(dihydrolipoyl)lysine. [Lipoyl-carrier protein E2]-N6-octanoyl-L-lysine + [Fe-S] cluster scaffold protein carrying a [4Fe-4S]2+ cluster + 2 S-Adenosyl-L-methionine + 2 Reduced [2Fe-2S] ferredoxin + 8 H+ <=> Enzyme N6-(dihydrolipoyl)lysine + [Fe-S] cluster scaffold protein + 2 Hydrogen sulfide + 4 Fe2+ + 2 L-Methionine + 2 5'-Deoxyadenosine + 2 Oxidized [2Fe-2S] ferredoxin (R12423, EC 2.8.1.8). Catalysed by lipoyl synthase: AN935_16220.
2,5-Dioxopentanoate <=> 2-Oxoglutarate. 2,5-Dioxopentanoate + NADP+ + H2O <=> 2-Oxoglutarate + NADPH + H+ (R00264, EC 1.2.1.3). Catalysed by aldehyde dehydrogenase (NAD+): AN935_10235, AN935_19215, AN935_19665, AN935_20295.
alpha-D-Glucose 6-phosphate <=> D-Glucose 1-phosphate. D-Glucose 1-phosphate <=> alpha-D-Glucose 6-phosphate (R00959, EC 5.4.2.2). Catalysed by phosphoglucomutase: AN935_04870.
Digalacturonate <=> D-Galacturonate. Digalacturonate + H2O <=> 2 D-Galacturonate (R07413, EC 3.2.1.67). Catalysed by galacturan 1,4-alpha-galacturonidase: AN935_03750.
L-Ornithine <=> D-Ornithine (R00672, EC 5.1.1.10). Catalysed by amino-acid racemase: AN935_17320.
L-Arogenate <=> L-Phenylalanine. L-Arogenate <=> L-Phenylalanine + H2O + CO2 (R00691, EC 4.2.1.51). Catalysed by prephenate dehydratase: AN935_13660.
L-Glutamate 5-semialdehyde <=> L-Glutamate. L-Glutamate 5-semialdehyde + NADP+ + H2O <=> L-Glutamate + NADPH + H+ (R13148, EC 1.2.1.88). Catalysed by 1-pyrroline-5-carboxylate dehydrogenase: AN935_01650, AN935_19135.
Nitrate <=> Nitrite. Nitrate + Hydroquinone <=> Nitrite + Quinone + H2O (R09497, EC 1.7.5.1). Catalysed by nitrate reductase / nitrite oxidoreductase, alpha subunit: narZ; nitrate reductase / nitrite oxidoreductase, beta subunit: narH; nitrate reductase gamma subunit: AN935_18860.
UDP-N-acetyl-alpha-D-glucosamine <=> UDP-N-acetyl-D-mannosamine (R00420, EC 5.1.3.14). Catalysed by UDP-N-acetylglucosamine 2-epimerase (non-hydrolysing): AN935_17940.
Hexadecanoic acid <=> Palmitoyl-CoA. ATP + Hexadecanoic acid + CoA <=> AMP + Palmitoyl-CoA + Diphosphate (R01280, EC 6.2.1.3). Catalysed by long-chain-fatty-acid---CoA ligase: AN935_05355, AN935_14270.
D-Ribose 5-phosphate <=> 5-Phospho-alpha-D-ribose 1-diphosphate. ATP + D-Ribose 5-phosphate <=> AMP + 5-Phospho-alpha-D-ribose 1-diphosphate (R01049, EC 2.7.6.1). Catalysed by ribose-phosphate pyrophosphokinase: AN935_00245.
D-Ribose 5-phosphate + D-Glyceraldehyde 3-phosphate + L-Glutamine <=> Pyridoxal phosphate. D-Ribose 5-phosphate + D-Glyceraldehyde 3-phosphate + L-Glutamine <=> Pyridoxal phosphate + L-Glutamate + 3 H2O + Orthophosphate (R10089, EC 4.3.3.6). Catalysed by pyridoxal 5'-phosphate synthase pdxS subunit: AN935_00025; pyridoxal 5'-phosphate synthase pdxT subunit: AN935_00030.
2-Oxoadipate <=> Glutaryl-CoA. 2-Oxoadipate + CoA + NAD+ <=> Glutaryl-CoA + CO2 + NADH + H+ (R01933, EC 1.2.1.-). Catalysed by dihydrolipoyl dehydrogenase: acoL, AN935_07625, AN935_11880; 2-oxoglutarate dehydrogenase E2 component (dihydrolipoamide succinyltransferase): AN935_10260.
Malonyl-[acyl-carrier protein] + Hexadecanoyl-[acp] <=> 3-Oxostearoyl-[acp]. Hexadecanoyl-[acp] + Malonyl-[acyl-carrier protein] <=> 3-Oxostearoyl-[acp] + Acyl-carrier protein + CO2 (R07762, EC 2.3.1.179). Catalysed by 3-oxoacyl-[acyl-carrier-protein] synthase II: AN935_05885.
3-Oxostearoyl-[acp] <=> (3R)-3-Hydroxyoctadecanoyl-[acyl-carrier protein]. 3-Oxostearoyl-[acp] + NADPH + H+ <=> (3R)-3-Hydroxyoctadecanoyl-[acyl-carrier protein] + NADP+ (R07763, EC 1.1.1.100). Catalysed by 3-oxoacyl-[acyl-carrier protein] reductase: AN935_02920, AN935_06200, AN935_08305, fabG, AN935_16540, AN935_16915.
(3R)-3-Hydroxyoctadecanoyl-[acyl-carrier protein] <=> (2E)-Octadecenoyl-[acp]. (3R)-3-Hydroxyoctadecanoyl-[acyl-carrier protein] <=> (2E)-Octadecenoyl-[acp] + H2O (R07764, EC 2.3.1.-, 4.2.1.-). Catalysed by 3-hydroxyacyl-[acyl-carrier-protein] dehydratase: AN935_02085, AN935_18345.
(2E)-Octadecenoyl-[acp] <=> Octadecanoyl-[acyl-carrier protein]. (2E)-Octadecenoyl-[acp] + NADH + H+ <=> Octadecanoyl-[acyl-carrier protein] + NAD+ (R07765, EC 1.3.1.9). Catalysed by enoyl-[acyl-carrier protein] reductase I: AN935_06085.
Octanoic acid <=> [Lipoyl-carrier protein E2]-N6-octanoyl-L-lysine. ATP + Octanoic acid + Lipoyl-carrier protein E2 <=> [Lipoyl-carrier protein E2]-N6-octanoyl-L-lysine + AMP + Diphosphate (R12429, EC 6.3.1.20). Catalysed by lipoate---protein ligase: AN935_05345.
Retinol <=> Retinal. Retinol + NAD+ <=> Retinal + NADH + H+ (R02124, EC 1.1.1.1). Catalysed by S-(hydroxymethyl)glutathione dehydrogenase / alcohol dehydrogenase: AN935_13140.
CoA <=> Acyl-carrier protein. CoA + Apo-[acyl-carrier protein] <=> Adenosine 3',5'-bisphosphate + Acyl-carrier protein (R01625, EC 2.7.8.7, 2.7.8.-). Catalysed by holo-[acyl-carrier protein] synthase: AN935_02405; 4'-phosphopantetheinyl transferase: AN935_01845.
Butanoyl-CoA <=> Acetoacetyl-CoA. Butanoyl-CoA + Acetoacetate <=> Butanoic acid + Acetoacetyl-CoA (R01365, EC 2.8.3.9). Catalysed by acetate CoA/acetoacetate CoA-transferase alpha subunit: AN935_10475; acetate CoA/acetoacetate CoA-transferase beta subunit: AN935_10470.
Acetoacetyl-CoA <=> Acetoacetate. Succinyl-CoA + Acetoacetate <=> Succinate + Acetoacetyl-CoA (R00410, EC 2.8.3.5). Catalysed by 3-oxoacid CoA-transferase subunit A: AN935_19740; 3-oxoacid CoA-transferase subunit B: AN935_19735.
Acetoacetyl-CoA <=> Acetoacetate. Acetoacetyl-CoA + Acetate <=> Acetoacetate + Acetyl-CoA (R01359, EC 2.8.3.8). Catalysed by acetate CoA/acetoacetate CoA-transferase alpha subunit: AN935_10475; acetate CoA/acetoacetate CoA-transferase beta subunit: AN935_10470.
Acetoacetyl-CoA <=> (S)-3-Hydroxybutanoyl-CoA. (S)-3-Hydroxybutanoyl-CoA + NADP+ <=> Acetoacetyl-CoA + NADPH + H+ (R01976, EC 1.1.1.157). Catalysed by 3-hydroxybutyryl-CoA dehydrogenase: AN935_03435, AN935_11930.
3-Oxopropanoate <=> beta-Alanine. beta-Alanine + 2-Oxoglutarate <=> 3-Oxopropanoate + L-Glutamate (R00908, EC 2.6.1.19). Catalysed by 4-aminobutyrate aminotransferase / (S)-3-amino-2-methylpropionate transaminase / 5-aminovalerate transaminase: AN935_02020.
Propanoyl-CoA <=> Propanoyl phosphate. Propanoyl-CoA + Orthophosphate <=> Propanoyl phosphate + CoA (R00921, EC 2.3.1.8). Catalysed by phosphate acetyltransferase: eutD.
Propanoyl-CoA <=> 2-Methylacetoacetyl-CoA. Propanoyl-CoA + Acetyl-CoA <=> CoA + 2-Methylacetoacetyl-CoA (R00927, EC 2.3.1.16). Catalysed by acetyl-CoA acyltransferase: AN935_16495.
Propanoyl-CoA <=> Enzyme N6-(S-propyldihydrolipoyl)lysine. Propanoyl-CoA + Enzyme N6-(dihydrolipoyl)lysine <=> CoA + Enzyme N6-(S-propyldihydrolipoyl)lysine (R10998, EC 2.3.1.168). Catalysed by 2-oxoisovalerate dehydrogenase E2 component (dihydrolipoyl transacylase): AN935_11865.
Fumarate <=> L-Aspartate. L-Aspartate <=> Fumarate + Ammonia (R00490, EC 4.3.1.1). Catalysed by aspartate ammonia-lyase: aspA (AN935_11620).
L-Glutamate <=> L-Glutamine. L-Glutamine + H2O <=> L-Glutamate + Ammonia (R00256, EC 3.5.1.2, 6.3.5.5). Catalysed by glutaminase: AN935_01245, AN935_07745; carbamoyl-phosphate synthase large subunit: AN935_05835, AN935_08110; carbamoyl-phosphate synthase small subunit: AN935_05830, AN935_08105; phosphoribosylformylglycinamidine synthase subunit PurQ / glutaminase: AN935_03320.
2-Oxoglutaramate <=> 2-Oxoglutarate. 2-Oxoglutaramate + H2O <=> 2-Oxoglutarate + Ammonia (R00269, EC 3.5.1.3). Catalysed by omega-amidase: AN935_07075.
L-Glutamate <=> D-Glutamate (R00260, EC 5.1.1.3). Catalysed by glutamate racemase: AN935_14185.
2-Oxoglutarate <=> L-Glutamate. 2 L-Glutamate + NADP+ <=> L-Glutamine + 2-Oxoglutarate + NADPH + H+ (R00114, EC 1.4.1.13). Catalysed by glutamate synthase (NADPH) large chain: AN935_09625; glutamate synthase (NADPH) small chain: AN935_09620.
L-Glutamate <=> (S)-1-Pyrroline-5-carboxylate. (S)-1-Pyrroline-5-carboxylate + NAD+ + 2 H2O <=> L-Glutamate + NADH + H+ (R00707, EC 1.2.1.88). Catalysed by 1-pyrroline-5-carboxylate dehydrogenase: AN935_01650, AN935_19135.
2-Oxoglutarate <=> L-Glutamate. L-Glutamate + NAD+ + H2O <=> 2-Oxoglutarate + Ammonia + NADH + H+ (R00243, EC 1.4.1.2). Catalysed by glutamate dehydrogenase: AN935_11195, AN935_19140.
Glyoxylate <=> Glycolate. Glycolate + NADP+ <=> Glyoxylate + NADPH + H+ (R00465, EC 1.1.1.79). Catalysed by glyoxylate/hydroxypyruvate/2-ketogluconate reductase: AN935_17445.
(4R)-4-Hydroxy-2-oxoglutarate <=> L-erythro-4-Hydroxyglutamate. L-erythro-4-Hydroxyglutamate + 2-Oxoglutarate <=> (4R)-4-Hydroxy-2-oxoglutarate + L-Glutamate (R05052, EC 2.6.1.1). Catalysed by aspartate aminotransferase: AN935_10890; aspartate aminotransferase: AN935_05010.
L-erythro-4-Hydroxyglutamate <=> L-1-Pyrroline-3-hydroxy-5-carboxylate. L-1-Pyrroline-3-hydroxy-5-carboxylate + NAD+ + 2 H2O <=> L-erythro-4-Hydroxyglutamate + NADH + H+ (R04444, EC 1.2.1.88). Catalysed by 1-pyrroline-5-carboxylate dehydrogenase: AN935_01650, AN935_19135.
L-erythro-4-Hydroxyglutamate <=> L-1-Pyrroline-3-hydroxy-5-carboxylate. L-1-Pyrroline-3-hydroxy-5-carboxylate + NADP+ + 2 H2O <=> L-erythro-4-Hydroxyglutamate + NADPH + H+ (R04445, EC 1.2.1.88). Catalysed by 1-pyrroline-5-carboxylate dehydrogenase: AN935_01650, AN935_19135.
L-erythro-4-Hydroxyglutamate <=> L-4-Hydroxyglutamate semialdehyde. L-erythro-4-Hydroxyglutamate + NADH + H+ <=> L-4-Hydroxyglutamate semialdehyde + NAD+ + H2O (R05051, EC 1.2.1.88). Catalysed by 1-pyrroline-5-carboxylate dehydrogenase: AN935_01650, AN935_19135.
(4R)-4-Hydroxy-2-oxoglutarate <=> L-erythro-4-Hydroxyglutamate. D-Aspartate + (4R)-4-Hydroxy-2-oxoglutarate <=> Oxaloacetate + L-erythro-4-Hydroxyglutamate (R05053, EC 2.6.1.21). Catalysed by D-alanine transaminase: AN935_05055.
Glyoxylate <=> Glycolate. Glycolate + Acceptor <=> Glyoxylate + Reduced acceptor (R00476, EC 1.1.99.14). Catalysed by glycolate dehydrogenase FAD-linked subunit: AN935_14335; glycolate dehydrogenase iron-sulfur subunit: AN935_14340.
Pyridoxine <=> Pyridoxine phosphate. ATP + Pyridoxine <=> ADP + Pyridoxine phosphate (R01909, EC 2.7.1.35). Catalysed by pyridoxine kinase: AN935_19230.
Glycine <=> L-2-Amino-3-oxobutanoic acid. Acetyl-CoA + Glycine <=> CoA + L-2-Amino-3-oxobutanoic acid (R00371, EC 2.3.1.29). Catalysed by glycine C-acetyltransferase: AN935_08850.
L-Threonine <=> L-2-Amino-3-oxobutanoic acid. L-Threonine + NAD+ <=> L-2-Amino-3-oxobutanoic acid + NADH + H+ (R01465, EC 1.1.1.103). Catalysed by threonine 3-dehydrogenase: tdh (AN935_08845).
Acetate <=> Acetyl adenylate. ATP + Acetate <=> Diphosphate + Acetyl adenylate (R00316, EC 6.2.1.1). Catalysed by acetyl-CoA synthetase: AN935_14805, AN935_14870.
